AGORA2 Cutibacterium acnes HL013PA1: Sulfur metabolism
Organism: Cutibacterium acnes HL013PA1
6 reactions and 9 genes.

1. S-Alkyl-L-cysteine S-oxide alkyl-sulfenate-lyase (ACOASL)
   S-Alkyl-L-cysteine S-oxide <=> 2-aminoacrylic acid + Alkyl sulfenate  (cytosol)
   Genes: WP_002520374.1

2. thiol-containing-reductant:hydroperoxide oxidoreductase (H2O2OR)
   2 Aryl thiol + Hydroperoxide <=> Water + alcohol + Oxidized thiol-containing reductant (R-S-S-R)  (cytosol)
   Genes: WP_002514430.1 or WP_002524846.1 or WP_002515818.1

3. 2-mercaptoethanesulfonate,acetoacetate:NADP+ oxidoreductase (MESAAOR)
   Acetoacetate + Coenzyme M + Nicotinamide adenine dinucleotide phosphate <=> Carbon dioxide + Nicotinamide adenine dinucleotide phosphate - reduced + 2-(2-Oxopropylthio)ethanesulfonate  (cytosol)
   Genes: WP_002515813.1

4. S-Methyl-3-phospho-1-thio-D-glycerate phosphohydrolase (MPTGPH)
   Water + S-Methyl-3-phospho-1-thio-D-glycerate <=> proton + S-Methyl-1-thio-D-glycerate + hydrogenphosphate  (cytosol)
   Genes: HMPREF9567_RS08140

5. Thioredoxin reductase (EC 1.8.1.9) (TRDRr)
   proton + Nicotinamide adenine dinucleotide phosphate - reduced + Oxidized thioredoxin <=> Nicotinamide adenine dinucleotide phosphate + Reduced thioredoxin  (cytosol)
   Genes: HMPREF9567_RS08075

6. Thiosulfate thiol sulfurtransferase (TSULST)
   2 Reduced glutathione + thiosulfate(2-) <=> Oxidized glutathione + Hydrogen sulfide + Sulfite  (cytosol)
   Genes: HMPREF9567_RS06050 or WP_002524793.1

Genes: WP_002520374.1, WP_002514430.1, WP_002524846.1, WP_002515818.1, WP_002515813.1, HMPREF9567_RS08140, HMPREF9567_RS08075, HMPREF9567_RS06050, WP_002524793.1